Purine metabolism - Chlamydia muridarum Nigg3 clone G28.38.1
KEGG pathway cmg00230
Organism: Chlamydia muridarum Nigg3 clone G28.38.1 (Prokaryotes > Bacteria > Chlamydiota > Chlamydia)
Projected from a reference pathway through KEGG orthologs, so not all of it need apply to this organism.
Class: Metabolism > Nucleotide metabolism

[Guanine ribonucleotide biosynthesis, IMP => GDP,GTP (module M00050, complete in this genome)]
(1) IMP => Xanthosine 5'-phosphate. IMP + NAD+ + H2O <=> Xanthosine 5'-phosphate + NADH + H+ (R01130, EC 1.1.1.205). Catalysed by IMP dehydrogenase: NC81_02205.
(2) Xanthosine 5'-phosphate => GMP. ATP + Xanthosine 5'-phosphate + Ammonia <=> AMP + Diphosphate + GMP (R01230, EC 6.3.5.2). Catalysed by GMP synthase (glutamine-hydrolysing): NC81_02200. Alternatively: ATP + Xanthosine 5'-phosphate + L-Glutamine + H2O <=> AMP + Diphosphate + GMP + L-Glutamate (R01231, EC 6.3.5.2). Catalysed by GMP synthase (glutamine-hydrolysing): NC81_02200.
(3) GMP <=> GDP. ATP + GMP <=> ADP + GDP (R00332, EC 2.7.4.8). Catalysed by guanylate kinase: NC81_01505.
(4) GDP <=> GTP. ATP + GDP <=> ADP + GTP (R00330, EC 2.7.4.6). Catalysed by nucleoside-diphosphate kinase: NC81_03990.

[Deoxyribonucleotide biosynthesis, ADP/GDP/CDP/UDP => dATP/dGTP/dCTP/dUTP (module M00053, complete in this genome)]
(1) ADP => dADP. dADP + Thioredoxin disulfide + H2O <=> Thioredoxin + ADP (R02017, EC 1.17.4.1). Catalysed by ribonucleoside-diphosphate reductase alpha chain: NC81_01080; ribonucleoside-diphosphate reductase beta chain: NC81_01085.
(2) dADP <=> dATP. ATP + dADP <=> ADP + dATP (R01137, EC 2.7.4.6). Catalysed by nucleoside-diphosphate kinase: NC81_03990.
(3) New starting compound: GDP => dGDP. dGDP + Thioredoxin disulfide + H2O <=> GDP + Thioredoxin (R02019, EC 1.17.4.1). Catalysed by ribonucleoside-diphosphate reductase alpha chain: NC81_01080; ribonucleoside-diphosphate reductase beta chain: NC81_01085.
(4) dGDP <=> dGTP. ATP + dGDP <=> ADP + dGTP (R01857, EC 2.7.4.6). Catalysed by nucleoside-diphosphate kinase: NC81_03990.
(5) New starting compound: CDP => dCDP. dCDP + Thioredoxin disulfide + H2O <=> Thioredoxin + CDP (R02024, EC 1.17.4.1). Catalysed by ribonucleoside-diphosphate reductase alpha chain: NC81_01080; ribonucleoside-diphosphate reductase beta chain: NC81_01085.
(6) dCDP => dCTP. ATP + dCDP <=> ADP + dCTP (R02326, EC 2.7.4.6). Catalysed by nucleoside-diphosphate kinase: NC81_03990.
(7) New starting compound: UDP => dUDP. dUDP + Thioredoxin disulfide + H2O <=> Thioredoxin + UDP (R02018, EC 1.17.4.1). Catalysed by ribonucleoside-diphosphate reductase alpha chain: NC81_01080; ribonucleoside-diphosphate reductase beta chain: NC81_01085.
(8) dUDP => dUTP. ATP + dUDP <=> ADP + dUTP (R02331, EC 2.7.4.6). Catalysed by nucleoside-diphosphate kinase: NC81_03990.

[Adenine ribonucleotide degradation, AMP => Urate (module M00958, partly present)]
(1) AMP => IMP. Reaction R00181. No gene is listed for this step.
(2) IMP => Inosine. IMP + H2O <=> Inosine + Orthophosphate (R01126, EC 3.1.3.5). Catalysed by 5'/3'-nucleotidase: NC81_02470.
(3) From the substrate of step 1: AMP => Adenosine. AMP + H2O <=> Adenosine + Orthophosphate (R00183, EC 3.1.3.5). Catalysed by 5'/3'-nucleotidase: NC81_02470.
(4) Adenosine => Inosine. Adenosine + H2O <=> Inosine + Ammonia (R01560, EC 3.5.4.4). Catalysed by purine-nucleoside/S-methyl-5'-thioadenosine phosphorylase / adenosine deaminase: NC81_01635.
(5) Inosine <=> Hypoxanthine. Inosine + Orthophosphate <=> Hypoxanthine + alpha-D-Ribose 1-phosphate (R01863, EC 2.4.2.1). Catalysed by purine-nucleoside/S-methyl-5'-thioadenosine phosphorylase / adenosine deaminase: NC81_01635.
(6) Hypoxanthine => Xanthine. Reaction R01768 or R01769. No gene is listed for this step.
(7) Xanthine => Urate. Reaction R02103 or R02107. No gene is listed for this step.

[Adenine ribonucleotide biosynthesis, IMP => ADP,ATP (module M00049, partly present)]
(1) IMP => N6-(1,2-Dicarboxyethyl)-AMP. Reaction R01135. No gene is listed for this step.
(2) N6-(1,2-Dicarboxyethyl)-AMP => AMP. Reaction R01083. No gene is listed for this step.
(3) AMP <=> ADP. ATP + AMP <=> 2 ADP (R00127, EC 2.7.4.3). Catalysed by adenylate kinase: NC81_02005.
(4) ADP <=> ATP. ATP + NDP <=> ADP + Nucleoside triphosphate (R00331, EC 2.7.4.6). Catalysed by nucleoside-diphosphate kinase: NC81_03990.

[Guanine ribonucleotide degradation, GMP => Urate (module M00959, partly present)]
(1) GMP => Guanosine. GMP + H2O <=> Guanosine + Orthophosphate (R01227, EC 3.1.3.5). Catalysed by 5'/3'-nucleotidase: NC81_02470.
(2) Guanosine <=> Guanine. Guanosine + Orthophosphate <=> Guanine + alpha-D-Ribose 1-phosphate (R02147, EC 2.4.2.1). Catalysed by purine-nucleoside/S-methyl-5'-thioadenosine phosphorylase / adenosine deaminase: NC81_01635.
(3) Guanine => Xanthine. Reaction R01676. No gene is listed for this step.
(4) Xanthine => Urate. Reaction R02103 or R02107. No gene is listed for this step.

[Further reactions]
  AMP => Adenine. AMP + H2O <=> Adenine + D-Ribose 5-phosphate (R00182, EC 3.2.2.4). Catalysed by AMP nucleosidase: NC81_00695.
  dAMP <=> dADP. ATP + dAMP <=> ADP + dADP (R01547, EC 2.7.4.3). Catalysed by adenylate kinase: NC81_02005.
  dAMP <=> Deoxyadenosine. dAMP + H2O <=> Deoxyadenosine + Orthophosphate (R02088, EC 3.1.3.5). Catalysed by 5'/3'-nucleotidase: NC81_02470.
  Adenosine <=> Adenine. Adenosine + Orthophosphate <=> Adenine + alpha-D-Ribose 1-phosphate (R01561, EC 2.4.2.1). Catalysed by purine-nucleoside/S-methyl-5'-thioadenosine phosphorylase / adenosine deaminase: NC81_01635.
  Xanthosine 5'-phosphate => Xanthosine. Xanthosine 5'-phosphate + H2O <=> Xanthosine + Orthophosphate (R02719, EC 3.1.3.5). Catalysed by 5'/3'-nucleotidase: NC81_02470.
  dGTP => dGMP. dGTP + H2O <=> dGMP + Diphosphate (R01855, EC 3.6.1.-). Catalysed by XTP/dITP diphosphohydrolase: NC81_04540.
  dGMP <=> Deoxyguanosine. dGMP + H2O <=> Deoxyguanosine + Orthophosphate (R01968, EC 3.1.3.5). Catalysed by 5'/3'-nucleotidase: NC81_02470.
  dGMP <=> dGDP. ATP + dGMP <=> ADP + dGDP (R02090, EC 2.7.4.8). Catalysed by guanylate kinase: NC81_01505.
  dZMP => dZDP. dZMP + ATP <=> dZDP + ADP (R12852, EC 2.7.4.8). Catalysed by guanylate kinase: NC81_01505.
  dZDP => dZTP. dZDP + ATP <=> dZTP + ADP (R12853, EC 2.7.4.6). Catalysed by nucleoside-diphosphate kinase: NC81_03990.
  IDP <=> ITP. ATP + IDP <=> ADP + ITP (R00722, EC 2.7.4.6). Catalysed by nucleoside-diphosphate kinase: NC81_03990.
  ITP => IMP. ITP + H2O <=> IMP + Diphosphate (R00720, EC 3.6.1.66). Catalysed by XTP/dITP diphosphohydrolase: NC81_04540.
  XTP => Xanthosine 5'-phosphate. XTP + H2O <=> Xanthosine 5'-phosphate + Diphosphate (R02720, EC 3.6.1.66). Catalysed by XTP/dITP diphosphohydrolase: NC81_04540.
  dIDP <=> dITP. ATP + dIDP <=> ADP + dITP (R03530, EC 2.7.4.6). Catalysed by nucleoside-diphosphate kinase: NC81_03990.
  dITP => 2'-Deoxyinosine 5'-phosphate. dITP + H2O <=> 2'-Deoxyinosine 5'-phosphate + Diphosphate (R03531, EC 3.6.1.66). Catalysed by XTP/dITP diphosphohydrolase: NC81_04540.
  3'-AMP => Adenosine. 3'-AMP + H2O <=> Adenosine + Orthophosphate (R01562, EC 3.1.3.6). Catalysed by 5'/3'-nucleotidase: NC81_02470.
  Guanosine 3'-phosphate => Guanosine. Guanosine 3'-phosphate + H2O <=> Guanosine + Orthophosphate (R02148, EC 3.1.3.6). Catalysed by 5'/3'-nucleotidase: NC81_02470.

[Modules complete in this genome]
  Guanine ribonucleotide biosynthesis, IMP => GDP,GTP (M00050)
  Deoxyribonucleotide biosynthesis, ADP/GDP/CDP/UDP => dATP/dGTP/dCTP/dUTP (M00053)
